Nitrogen cycle - Paracoccus albus
KEGG pathway pals01310
Organism: Paracoccus albus (Prokaryotes > Bacteria > Alphaproteobacteria > Paracoccus)
Genes are placed on KEGG's reference pathway by orthology. The organism may not use every step.
Only part of this genome's gene assignments is listed here.
Class: Pathway map

Denitrification, nitrate => nitrogen (module M00529, partly present):
1. Nitrate => Nitrite. Reaction R00798.
2. Nitrite => Nitric oxide. Nitric oxide + H2O + Ferricytochrome c <=> Nitrite + Ferrocytochrome c + H+ (R00783, EC 1.7.2.1). Catalysed by nitrite reductase (NO-forming): nirK (PAF20_08920). Alternatively: Nitric oxide + H2O + Oxidized azurin <=> Nitrite + Reduced azurin + H+ (R00785, EC 1.7.2.1). Catalysed by nitrite reductase (NO-forming): nirK.
3. Nitric oxide => Nitrous oxide. 2 Nitric oxide + 2 Ferrocytochrome c + 2 H+ <=> Nitrous oxide + 2 Ferricytochrome c + H2O (R00294, EC 1.7.2.5). Catalysed by nitric oxide reductase subunit C: PAF20_08955; nitric oxide reductase subunit B: PAF20_08950.
4. Nitrous oxide => Nitrogen. Nitrogen + 2 Ferricytochrome c + H2O <=> Nitrous oxide + 2 Ferrocytochrome c + 2 H+ (R02804, EC 1.7.2.4). Catalysed by nitrous-oxide reductase: nosZ (PAF20_08990).
